Bacteroides thetaiotaomicron VPI-5482 (mmundy42/cobrababel): Plant polysaccharide degradation
Organism: Bacteroides thetaiotaomicron
17 reactions and 9 genes.
The model file names no subsystems; reactions are grouped by the subsystem or pathway that their identifiers have in BiGG, VMH, KEGG or MetaCyc, so a group may be only a fragment of its pathway.

1. arabinotriose arabinosidase, EC 3.2.1.55
   Arabinotriose + 2 Water -> 3 L-arabinose  (extracellular)
   Genes: 6666666.58896.peg.368 or 6666666.58896.peg.3902 or 6666666.58896.peg.389 or 6666666.58896.peg.3308

2. a-galactosidase (stachyose), EC 3.2.1.22
   Water + Stachyose <-> D-Galactose + Raffinose  (cytosol)
   Genes: 6666666.58896.peg.3346 or 6666666.58896.peg.3276 or 6666666.58896.peg.3645 or 6666666.58896.peg.3348 or 6666666.58896.peg.3046

3. Alpha-mannan degradation, extracellular, EC 3.2.1.77
   139 Water + Alpha-mannan, yeast, has a MW of about 25000 (PMID: 5461381), equals ~ 140 mannose units. ID according to iMM904 -> 140 D-Mannose  (extracellular)

4. Arabinan degradation, extracellular, EC 3.2.1.55
   Arabinan, polymer of 1,5-a-L-linked arabinofuranose units substituted by 1,3 or 1,2 linked branches, MW ~ 15000 Da (REF: www.meg... <Preview truncated at 128 characters> + 100 Water -> 97 L-arabinose + D-Galactose + 2 D-Galacturonate + L-Rhamnose  (extracellular)

5. Arabinogalactan degradation by beta-galactosidase, endo-arabinofuranosidase and beta-glucuronidase, extracellular/periplasmatic, EC 3.2.1.23, 3.2.1.99, 3.2.1.31
   Larch arabinogalactan, gal/ara 6:1, small amount of glcur, MW ~ 116000 + 659 Water -> 92 L-arabinose + 552 D-Galactose + 15 D-glucuronate + 15 proton  (extracellular)

6. alpha-dextrin endo-1,6-alpha-glucosidase/ pullulanase, EC 3.2.1.41
   Dextran 40, 1,6-alpha-D-Glucan + 40 Water -> 40 Maltose  (extracellular)

7. Beta-2-1 fructan degradation, extracellular, EC 3.2.1.65
   2 Water + Kestose (2 fru, 1 glc inulin-type fructo-oligosaccharide) -> 2 D-Fructose + D-glucose  (extracellular)

8. Beta-2-1 fructan degradation, extracellular, EC 3.2.1.65
   3 Water + Kestotetraose (3 fru, 1 glc inulin-type fructo-oligosaccharide) -> 3 D-Fructose + D-glucose  (extracellular)

9. Beta-2-1 fructan degradation, extracellular, EC 3.2.1.65
   4 Water + Kestopentaose (4 fru, 1 glc inulin-type fructo-oligosaccharide) -> 4 D-Fructose + D-glucose  (extracellular)

10. Inulin degradation by beta-2->1-fructanase
   29 Water + Chicory inulin, 30 monosaccharide units (29 fru, 1 glc) on average -> 29 D-Fructose + D-glucose  (cytosol)

11. Extracellular levanase, EC 3.2.1.65
   249 Water + Levan, 1000 fructose units -> 250 Levantetraose  (extracellular)

12. Extracellular levanase, EC 3.2.1.65
   Water + Levantetraose -> D-Fructose + Levantriose  (extracellular)

13. Extracellular levanase, EC 3.2.1.65
   Water + Levantriose -> D-Fructose + Levanbiose  (extracellular)

14. Extracellular levanase, EC 3.2.1.65
   Water + Levanbiose -> 2 D-Fructose  (extracellular)

15. Intracellular endofructanase
   Water + Levanbiose -> 2 D-Fructose  (cytosol)

16. Pectin degradation by extracellular endopolygalacturonase and pectinesterase, gut microbiota specific, EC 3.2.1.15
   390 Water + proton + pectins -> 390 D-Galacturonate + 195 methanol  (extracellular)

17. Rhamnogalacturonan II degradation, extracellular, EC 3.2.1.40
   52 Water + Wine rhamnogalacturonan II, MW ~ 5-10 kDa, 37% galur, 16% rmn, 3% fuc-L, 11% arab-L, 6% gal, 5% glcur, 4% 2omfuc, 3% 2omxyl, 6% ... <Preview truncated at 128 characters> -> 2 2-o-methylfucose (rare sugar in rhamnogalacturonan II) + 2 2-O-methylxylose (rare sugar in rhamnogalacturonan II) + 2 3-deoxy-d-lyxo-heptulosaric acid (rare sugar in rhamnogalacturonan II) + Aceric acid (3-C-carboxy-5-deoxy-l-xylose) (rare sugar in rhamnogalacturonan II) + 3 D-Apiose (rare sugar in rhamnogalacturonan II) + 6 L-arabinose + 2 L-fucose + 3 D-Galactose + 19 D-Galacturonate + 3 D-glucuronate + 2 3-Deoxy-D-manno-2-octulosonate + 8 L-Rhamnose  (extracellular)